Glycine, serine and threonine metabolism in Chlamydia trachomatis G/SotonG1
Subsystem of Path2Models BMID000000142274, a genome-scale metabolic model of Chlamydia trachomatis G/SotonG1. It holds 10 reactions and 15 genes.
The model assigns no subsystems; reactions are grouped by the KEGG pathway of their KEGG reaction, so a group may be only a fragment of its pathway. Arrows are two-way because the pipeline did not curate directions.

1. 2-Phospho-D-glycerate 2,3-phosphomutase (MNXR4195_i), EC 5.4.2.1, 5.4.2.4
   3-phospho-D-glycerate <=> 2-phospho-D-glycerate  (intracellular)
   Genes: SOTONG1_00768 or MetaCyc_GJU4_763_MONOMER
   KEGG R01518

2. ATP:L-aspartate 4-phosphotransferase (MNXR861_i), EC 2.7.2.4
   ATP + L-aspartate(1-) <=> 4-phosphonato-L-aspartic acid(2-) + ADP  (intracellular)
   Genes: SOTONG1_00381 or MetaCyc_GJU4_383_MONOMER or MetaCyc_GJU4_713_MONOMER
   KEGG R00480

3. L-Aspartate-4-semialdehyde:NADP+ oxidoreductase (phosphorylating) (MNXR832_i), EC 1.2.1.11
   H(+) + 4-phosphonato-L-aspartic acid(2-) + NADPH <=> L-aspartate 4-semialdehyde + NADP(+) + phosphate  (intracellular)
   Genes: SOTONG1_00382 or MetaCyc_GJU4_384_MONOMER
   KEGG R02291

4. L-homoserine:NADP+ oxidoreductase (MNXR3045_i), EC 1.1.1.3
   H(+) + L-aspartate 4-semialdehyde + NADPH <=> L-homoserine zwitterion + NADP(+)  (intracellular)
   Genes: MetaCyc_GJU4_383_MONOMER
   KEGG R01775

5. dihydrolipoylprotein:NAD+ oxidoreductase (MNXR2572_i), EC 1.8.1.4
   H(+) + NADH(2-) + lipoylprotein <=> dihydrolipoylprotein + NAD(+)  (intracellular)
   Genes: SOTONG1_00591
   KEGG R03815

6. S-aminomethyldihydrolipoylprotein:(6S)-tetrahydrofolate aminomethyltransferase (ammonia-forming) (MNXR55550_i), EC 2.1.2.10
   NH4(+) + dihydrolipoylprotein + (6R)-5,10-methylenetetrahydrofolate <=> (6S)-5,6,7,8-tetrahydrofolate + S(8)-aminomethyldihydrolipoylprotein  (intracellular)
   Genes: SOTONG1_00457
   KEGG R04125

7. 5,10-Methylenetetrahydrofolate:glycine hydroxymethyltransferase (MNXR2619_i), EC 2.1.2.1
   (6R)-5,10-methylenetetrahydrofolate + H2O + glycine <=> L-serine + (6S)-5,6,7,8-tetrahydrofolate  (intracellular)
   Genes: SOTONG1_00457 or MetaCyc_GJU4_458_MONOMER
   KEGG R00945

8. CDP-diacylglycerol:L-serine 3-phosphatidyltransferase (MNXR58187_i), EC 2.7.8.8
   H(+) + CMP + 3-sn-phosphatidyl-L-serine <=> a CDP-diacylglycerol + L-serine  (intracellular)
   Genes: SOTONG1_00883 or MetaCyc_GJU4_879_MONOMER
   KEGG R01800

9. L-serine hydro-lyase [adding 1-C-(indol-3-yl)glycerol 3-phosphate; L-tryptophan and glyceraldehyde-3-phosphate-forming] (MNXR5139_i), EC 4.2.1.20
   H2O + D-glyceraldehyde 3-phosphate + L-tryptophan zwitterion <=> L-serine + (1S,2R)-1-C-(indol-3-yl)glycerol 3-phosphate(2-)  (intracellular)
   Genes: SOTONG1_00172 or SOTONG1_00173 or MetaCyc_GJU4_176_MONOMER
   KEGG R02722

10. L-Serine:glyoxylate aminotransferase (MNXR5465_i), EC 2.6.1.45
   L-serine + glyoxylate <=> glycine + 3-hydroxypyruvate  (intracellular)
   Genes: SOTONG1_00457
   KEGG R00588